Pathway: Peptidoglycan biosynthesis - Bifidobacterium longum subsp. longum GT15
KEGG pathway blz00550
Organism: Bifidobacterium longum subsp. longum GT15 (Prokaryotes > Bacteria > Actinomycetota > Bifidobacterium)
Projected from a reference pathway through KEGG orthologs, so not all of it need apply to this organism.
Only part of this genome's gene assignments is listed here.
Class: Metabolism > Glycan biosynthesis and metabolism

Peptidoglycan is a macromolecule made of long aminosugar strands cross-linked by short peptides. It forms the cell wall in bacteria surrounding the cytoplasmic membrane. The glycan strands are typically comprised of repeating N-acetylglucosamine (GlcNAc) and N-acetylmuramic acid (MurNAc) disaccharides. Each MurNAc is linked to a peptide of three to five amino acid residues. Disaccharide subunits are first assembled on the cytoplasmic side of the bacterial membrane on a polyisoprenoid anchor (lipid I and II). Polymerization of disaccharide subunits by transglycosylases and cross-linking of glycan strands by transpeptidases occur on the other side of the membrane. Bacterial cell wall biosynthesis inhibitors form a major class of antibiotics.

## Reactions
* UDP-N-acetyl-alpha-D-glucosamine => UDP-N-acetyl-3-(1-carboxyvinyl)-D-glucosamine. Phosphoenolpyruvate + UDP-N-acetyl-alpha-D-glucosamine <=> UDP-N-acetyl-3-(1-carboxyvinyl)-D-glucosamine + Orthophosphate (R00660, EC 2.5.1.7). Catalysed by UDP-N-acetylglucosamine 1-carboxyvinyltransferase: BLGT_09510.
* UDP-N-acetyl-3-(1-carboxyvinyl)-D-glucosamine => UDP-N-acetylmuramate. UDP-N-acetylmuramate + NAD+ <=> UDP-N-acetyl-3-(1-carboxyvinyl)-D-glucosamine + NADH + H+ (R03191, EC 1.3.1.98). Catalysed by UDP-N-acetylmuramate dehydrogenase: BLGT_09130.
* UDP-N-acetylmuramate => UDP-N-acetylmuramoyl-L-alanine. ATP + UDP-N-acetylmuramate + L-Alanine <=> ADP + Orthophosphate + UDP-N-acetylmuramoyl-L-alanine (R03193, EC 6.3.2.8). Catalysed by UDP-N-acetylmuramate--alanine ligase: BLGT_06860.
* UDP-N-acetylmuramoyl-L-alanine => UDP-N-acetylmuramoyl-L-alanyl-D-glutamate. ATP + UDP-N-acetylmuramoyl-L-alanine + D-Glutamate <=> ADP + Orthophosphate + UDP-N-acetylmuramoyl-L-alanyl-D-glutamate (R02783, EC 6.3.2.9). Catalysed by UDP-N-acetylmuramoylalanine--D-glutamate ligase: BLGT_06875.
* UDP-N-acetylmuramoyl-L-alanyl-gamma-D-glutamyl-L-lysine + D-Alanyl-D-alanine => UDPMurNAc(oyl-L-Ala-D-gamma-Glu-L-Lys-D-Ala-D-Ala). ATP + UDP-N-acetylmuramoyl-L-alanyl-gamma-D-glutamyl-L-lysine + D-Alanyl-D-alanine <=> ADP + Orthophosphate + UDPMurNAc(oyl-L-Ala-D-gamma-Glu-L-Lys-D-Ala-D-Ala) (R04573, EC 6.3.2.10). Catalysed by UDP-N-acetylmuramoyl-tripeptide--D-alanyl-D-alanine ligase: BLGT_06885.
* UDPMurNAc(oyl-L-Ala-D-gamma-Glu-L-Lys-D-Ala-D-Ala) + di-trans,poly-cis-Undecaprenyl phosphate => MurAc(oyl-L-Ala-D-gamma-Glu-L-Lys-D-Ala-D-Ala)-diphospho-undecaprenol. UDPMurNAc(oyl-L-Ala-D-gamma-Glu-L-Lys-D-Ala-D-Ala) + di-trans,poly-cis-Undecaprenyl phosphate <=> UMP + MurAc(oyl-L-Ala-D-gamma-Glu-L-Lys-D-Ala-D-Ala)-diphospho-undecaprenol (R05629, EC 2.7.8.13). Catalysed by phospho-N-acetylmuramoyl-pentapeptide-transferase: BLGT_06880.
* MurAc(oyl-L-Ala-D-gamma-Glu-L-Lys-D-Ala-D-Ala)-diphospho-undecaprenol => Undecaprenyl-diphospho-N-acetylmuramoyl-(N-acetylglucosamine)-L-alanyl-gamma-D-glutamyl-L-lysyl-D-alanyl-D-alanine. MurAc(oyl-L-Ala-D-gamma-Glu-L-Lys-D-Ala-D-Ala)-diphospho-undecaprenol + UDP-N-acetyl-alpha-D-glucosamine <=> Undecaprenyl-diphospho-N-acetylmuramoyl-(N-acetylglucosamine)-L-alanyl-gamma-D-glutamyl-L-lysyl-D-alanyl-D-alanine + UDP (R05662, EC 2.4.1.227). Catalysed by UDP-N-acetylglucosamine--N-acetylmuramyl-(pentapeptide) pyrophosphoryl-undecaprenol N-acetylglucosamine transferase: BLGT_06865.
* Undecaprenyl-diphospho-N-acetylmuramoyl-(N-acetylglucosamine)-L-alanyl-gamma-D-glutamyl-L-lysyl-D-alanyl-D-alanine => Undecaprenyl-diphospho-N-acetylmuramoyl-(N-acetylglucosamine)-L-alanyl-D-isoglutaminyl-L-lysyl-D-alanyl-D-alanine. ATP + Undecaprenyl-diphospho-N-acetylmuramoyl-(N-acetylglucosamine)-L-alanyl-gamma-D-glutamyl-L-lysyl-D-alanyl-D-alanine + Ammonia <=> ADP + Orthophosphate + Undecaprenyl-diphospho-N-acetylmuramoyl-(N-acetylglucosamine)-L-alanyl-D-isoglutaminyl-L-lysyl-D-alanyl-D-alanine (R05030, EC 6.3.5.13). Catalysed by lipid II isoglutaminyl synthase (glutamine-hydrolysing): BLGT_01305; lipid II isoglutaminyl synthase (glutamine-hydrolysing): BLGT_01300.
* UDP-N-acetylmuramoyl-L-alanyl-D-glutamate => UDP-N-acetylmuramoyl-L-alanyl-gamma-D-glutamyl-meso-2,6-diaminopimelate. ATP + UDP-N-acetylmuramoyl-L-alanyl-D-glutamate + meso-2,6-Diaminoheptanedioate <=> ADP + Orthophosphate + UDP-N-acetylmuramoyl-L-alanyl-gamma-D-glutamyl-meso-2,6-diaminopimelate (R02788, EC 6.3.2.13). Catalysed by UDP-N-acetylmuramoyl-L-alanyl-D-glutamate--2,6-diaminopimelate ligase: BLGT_06680.
* UDP-N-acetylmuramoyl-L-alanyl-gamma-D-glutamyl-meso-2,6-diaminopimelate + D-Alanyl-D-alanine => UDP-N-acetylmuramoyl-L-alanyl-D-glutamyl-6-carboxy-L-lysyl-D-alanyl-D-alanine. ATP + UDP-N-acetylmuramoyl-L-alanyl-gamma-D-glutamyl-meso-2,6-diaminopimelate + D-Alanyl-D-alanine <=> ADP + Orthophosphate + UDP-N-acetylmuramoyl-L-alanyl-D-glutamyl-6-carboxy-L-lysyl-D-alanyl-D-alanine (R04617, EC 6.3.2.10). Catalysed by UDP-N-acetylmuramoyl-tripeptide--D-alanyl-D-alanine ligase: BLGT_06885.
* UDP-N-acetylmuramoyl-L-alanyl-D-glutamyl-6-carboxy-L-lysyl-D-alanyl-D-alanine + di-trans,poly-cis-Undecaprenyl phosphate => Undecaprenyl-diphospho-N-acetylmuramoyl-L-alanyl-D-glutamyl-meso-2,6-diaminopimeloyl-D-alanyl-D-alanine. UDP-N-acetylmuramoyl-L-alanyl-D-glutamyl-6-carboxy-L-lysyl-D-alanyl-D-alanine + di-trans,poly-cis-Undecaprenyl phosphate <=> UMP + Undecaprenyl-diphospho-N-acetylmuramoyl-L-alanyl-D-glutamyl-meso-2,6-diaminopimeloyl-D-alanyl-D-alanine (R05630, EC 2.7.8.13). Catalysed by phospho-N-acetylmuramoyl-pentapeptide-transferase: BLGT_06880.
* Undecaprenyl-diphospho-N-acetylmuramoyl-L-alanyl-D-glutamyl-meso-2,6-diaminopimeloyl-D-alanyl-D-alanine => Undecaprenyl-diphospho-N-acetylmuramoyl-(N-acetylglucosamine)-L-alanyl-D-glutamyl-meso-2,6-diaminopimeloyl-D-alanyl-D-alanine. Undecaprenyl-diphospho-N-acetylmuramoyl-L-alanyl-D-glutamyl-meso-2,6-diaminopimeloyl-D-alanyl-D-alanine + UDP-N-acetyl-alpha-D-glucosamine <=> Undecaprenyl-diphospho-N-acetylmuramoyl-(N-acetylglucosamine)-L-alanyl-D-glutamyl-meso-2,6-diaminopimeloyl-D-alanyl-D-alanine + UDP (R05032, EC 2.4.1.227). Catalysed by UDP-N-acetylglucosamine--N-acetylmuramyl-(pentapeptide) pyrophosphoryl-undecaprenol N-acetylglucosamine transferase: BLGT_06865.
* UDP-N-acetyl-3-(1-carboxyvinyl)-D-glucosamine => UDP-N-acetylmuramate. UDP-N-acetylmuramate + NADP+ <=> UDP-N-acetyl-3-(1-carboxyvinyl)-D-glucosamine + NADPH + H+ (R03192, EC 1.3.1.98). Catalysed by UDP-N-acetylmuramate dehydrogenase: BLGT_09130.
* D-Alanine <=> D-Alanyl-D-alanine. ATP + 2 D-Alanine <=> ADP + Orthophosphate + D-Alanyl-D-alanine (R01150, EC 6.3.2.4). Catalysed by D-alanine-D-alanine ligase: BLGT_01785.
* trans,trans-Farnesyl diphosphate => di-trans,poly-cis-Undecaprenyl diphosphate. trans,trans-Farnesyl diphosphate + 8 Isopentenyl diphosphate <=> di-trans,poly-cis-Undecaprenyl diphosphate + 8 Diphosphate (R06447, EC 2.5.1.31). Catalysed by undecaprenyl diphosphate synthase: BLGT_07205.
* di-trans,poly-cis-Undecaprenyl diphosphate => di-trans,poly-cis-Undecaprenyl phosphate. di-trans,poly-cis-Undecaprenyl diphosphate + H2O <=> di-trans,poly-cis-Undecaprenyl phosphate + Orthophosphate (R05627, EC 3.6.1.27). Catalysed by undecaprenyl-diphosphatase: BLGT_05550.

## Other genes on the map
* BLGT_06895: cell division protein [K03587; EC 3.4.16.4]
* BLGT_00565: cell division protein FtsW [K03588; EC 2.4.99.28]
* BLGT_06870: cell division protein FtsW [K03588; EC 2.4.99.28]
* BLGT_08455: D-alanyl-D-alanine carboxypeptidase [K07259; EC 3.4.16.4, 3.4.21.-]
